Toluene degradation in Neisseria lactamica
Subsystem of 486.36 (emmamglass/Bacterial_Pathogens_GENRE_Database), a genome-scale metabolic model of Neisseria lactamica. It holds 4 reactions and 3 genes.
The model file names no subsystems; reactions are grouped by the subsystem or pathway that their identifiers have in BiGG, VMH, KEGG or MetaCyc, so a group may be only a fragment of its pathway.
Gene identifiers with a prefix, such as aua:M673_10040, appear to be sequence matches in KEGG and can belong to other species.

- 2-Chloro-5-methyl-cis-dienelactone + H2O <-> 2-Chloro-5-methylmaleylacetate + H+ in the cytosol. Dienelactone Hydrolase (EC 3.1.1.45), encoded by aua:M673_10040 or xba:C7S18_18470.
- 3-Chloro-2-methylmaleylacetate + H+ -> 3-Chloro-2-methyldienelactone + H2O in the cytosol. Dienelactone Hydrolase (EC 3.1.1.45), encoded by aua:M673_10040 or xba:C7S18_18470.
- Toluol + NADPH + O2 + H+ -> o-Cresol + H2O + NADP in the cytosol. Toluene,NADPH:oxogen oxidoreductase (2-hydroxylating) (EC 1.14.13.7), encoded by aql:BXU06_12775.
- NADPH + O2 + H+ + o-Cresol -> 3-Methylcatechol + H2O + NADP in the cytosol. o-Cresol,NADPH:oxogen oxidoreductase (2-hydroxylating) (EC 1.14.13.7), encoded by aql:BXU06_12775.

Genes: aua:M673_10040, xba:C7S18_18470, aql:BXU06_12775